Organism: Homo sapiens
Category: Metabolic

Summary:
A triglyceride (TG, triacylglycerol, TAG, or triacylglyceride) is an ester derived from glycerol and three fatty acids. Triglycerides are the main constituents of body fat in humans and other animals, as well as vegetable fat. They are also present in the blood to enable the bidirectional transference of adipose fat and blood glucose from the liver, and are a major component of human skin oils. (Wikipedia) De novo biosynthesis of triglycerides is also known as the phosphatidic acid pathway, and it is mainly associated with the liver and adipose tissue. All membrane-localized enzymes are coloured dark green in the image. First, dihydroxyacetone phosphate (or glycerone phosphate) from glycolysis is used by the cytosolic enzyme glycerol-3-phosphate dehydrogenase [NAD(+)] to synthesize sn-glycerol 3-phosphate. Second, the mitochondrial outer membrane enzyme glycerol-3-phosphate acyltransferase esterifies an acyl-group to the sn-1 position of sn-glycerol 3-phosphate to form 1-acyl-sn-glycerol 3-phosphate (lysophosphatidic acid or LPA). The next three steps are localized to the endoplasmic reticulum membrane. The enzyme 1-acyl-sn-glycerol-3-phosphate acyltransferase converts LPA into phosphatidic acid (1,2-diacyl-sn-glycerol 3-phosphate) by esterifying an acyl-group to the sn-2 position of the glycerol backbone. Next, magnesium-dependent phosphatidate phosphatase catalyzes the conversion of phosphatidic acid into diacylglycerol. Last, the enzyme diacylglycerol O-acyltransferase synthesizes triacylglycerol from diacylglycerol and a fatty acyl-CoA.

Proteins:
Glycerol-3-phosphate acyltransferase 1, mitochondrial (GPAM, Q9HCL2); Glycerol-3-phosphate dehydrogenase [NAD(+)], cytoplasmic (GPD1, P21695); 1-acyl-sn-glycerol-3-phosphate acyltransferase alpha (AGPAT1, Q99943); Diacylglycerol O-acyltransferase 1 (DGAT1, O75907); Phosphatidate phosphatase LPIN1 (LPIN1, Q14693)

Metabolites:
Coenzyme A; DG(18:1(9Z)/18:3(9Z,12Z,15Z)/0:0); Dihomo-gamma-Linolenoyl-CoA; Dihydroxyacetone phosphate; Glycerol 3-phosphate; Hydrogen Ion; LPA(18:1(9Z)/0:0); NAD; NADH; Oleoyl-CoA; PA(18:1(9Z)/18:3(9Z,12Z,15Z)); Phosphate; TG(18:1(9Z)/18:3(9Z,12Z,15Z)/20:3(8Z,11Z,14Z)); Water; alpha-Linolenoyl-CoA

Reactions:
1. NADH + Dihydroxyacetone phosphate + Hydrogen Ion => NAD + Glycerol 3-phosphate; catalyst: Glycerol-3-phosphate dehydrogenase [NAD(+)], cytoplasmic (GPD1)
2. Oleoyl-CoA + Glycerol 3-phosphate => Coenzyme A + LPA(18:1(9Z)/0:0); catalyst: Glycerol-3-phosphate acyltransferase 1, mitochondrial (GPAM)
3. LPA(18:1(9Z)/0:0) + alpha-Linolenoyl-CoA => Coenzyme A + PA(18:1(9Z)/18:3(9Z,12Z,15Z)); catalyst: 1-acyl-sn-glycerol-3-phosphate acyltransferase alpha (AGPAT1)
4. Water + PA(18:1(9Z)/18:3(9Z,12Z,15Z)) => DG(18:1(9Z)/18:3(9Z,12Z,15Z)/0:0) + Phosphate; catalyst: Phosphatidate phosphatase LPIN1 (LPIN1)
5. Dihomo-gamma-Linolenoyl-CoA + DG(18:1(9Z)/18:3(9Z,12Z,15Z)/0:0) => Coenzyme A + TG(18:1(9Z)/18:3(9Z,12Z,15Z)/20:3(8Z,11Z,14Z)); catalyst: Diacylglycerol O-acyltransferase 1 (DGAT1)

Linked pathways:
Glycolysis via Dihydroxyacetone phosphate

References:
PMID 18238778, PMID 21873652, PMID 16214399, PMID 8944226, PMID 24549054, PMID 7772607, PMID 14702039, PMID 17974005

Pathway: De Novo Triacylglycerol Biosynthesis TG(18:1(9Z)/18:3(9Z,12Z,15Z)/20:3(8Z,11Z,14Z)) (SMP0033151, PW034053)